Treponema_bryantii_NK4A124_[TrebryNK4A124_FD]-draft (thh32/MiMiC2): phosphatidylcholine acyl editing
Organism: Treponema bryantii NK4A124
33 reactions and 4 genes.

1. Butanoate:CoA ligase (AMP-forming), EC 6.2.1.3
   ATP + CoA + Butyrate -> H+ + AMP + PPi + Butyryl-CoA  (cytosol)
   Genes: scaffold00008_129241_127694 or scaffold00009_130019_128418 or scaffold00009_126757_125171 or scaffold00018_18813_20252

2. Palmitate:CoA ligase (AMP-forming), EC 6.2.1.3
   ATP + CoA + Palmitate -> H+ + AMP + PPi + Palmitoyl-CoA  (cytosol)
   Genes: scaffold00009_130019_128418 or scaffold00018_18813_20252

3. FACOAL140(ISO), EC 6.2.1.3
   ATP + CoA + fa1 -> AMP + PPi + fa1coa  (cytosol)
   Genes: scaffold00009_130019_128418 or scaffold00018_18813_20252

4. FACOAL150(anteiso), EC 6.2.1.3
   ATP + CoA + fa4 -> AMP + PPi + fa4coa  (cytosol)
   Genes: scaffold00009_130019_128418 or scaffold00018_18813_20252

5. FACOAL150(ISO), EC 6.2.1.3
   ATP + CoA + fa3 -> AMP + PPi + fa3coa  (cytosol)
   Genes: scaffold00009_130019_128418 or scaffold00018_18813_20252

6. FACOAL160(ISO), EC 6.2.1.3
   ATP + CoA + fa6 -> AMP + PPi + fa6coa  (cytosol)
   Genes: scaffold00009_130019_128418 or scaffold00018_18813_20252

7. FACOAL170(anteiso), EC 6.2.1.3
   ATP + CoA + fa12 -> AMP + PPi + fa12coa  (cytosol)
   Genes: scaffold00009_130019_128418 or scaffold00018_18813_20252

8. FACOAL170(ISO), EC 6.2.1.3
   ATP + CoA + fa11 -> AMP + PPi + fa11coa  (cytosol)
   Genes: scaffold00009_130019_128418 or scaffold00018_18813_20252

9. acyl-coenzyme A ligase, EC 6.2.1.3
   ATP + CoA + Myristic acid -> H+ + AMP + PPi + Myristoyl-CoA  (cytosol)
   Genes: scaffold00009_130019_128418 or scaffold00018_18813_20252

10. fatty-acid-CoA ligase (decanoate transport via vectoral Co-A coupling), EC 6.2.1.3
   ATP [cytosol] + CoA [cytosol] + H+ [extracellular space] + Decanoate [extracellular space] -> 2 H+ [cytosol] + AMP [cytosol] + PPi [cytosol] + Decanoyl-CoA [cytosol]
   Genes: scaffold00009_130019_128418 or scaffold00018_18813_20252

11. fatty-acid-CoA ligase (dodecanoate transport via vectoral Co-A coupling), EC 6.2.1.3
   ATP [cytosol] + CoA [cytosol] + H+ [extracellular space] + ddca [extracellular space] -> 2 H+ [cytosol] + AMP [cytosol] + PPi [cytosol] + Lauroyl-CoA [cytosol]
   Genes: scaffold00009_130019_128418 or scaffold00018_18813_20252

12. fatty-acid-CoA ligase (tetradecanoate transport via vectoral Co-A coupling), EC 6.2.1.3
   ATP [cytosol] + CoA [cytosol] + H+ [extracellular space] + Myristic acid [extracellular space] -> 2 H+ [cytosol] + AMP [cytosol] + PPi [cytosol] + Myristoyl-CoA [cytosol]
   Genes: scaffold00009_130019_128418 or scaffold00018_18813_20252

13. fatty-acid-CoA ligase (tetradecenoate transport via vectoral Co-A coupling), EC 6.2.1.3
   ATP [cytosol] + CoA [cytosol] + H+ [extracellular space] + tetradecenoate [extracellular space] -> H+ [cytosol] + AMP [cytosol] + PPi [cytosol] + Tetradecenoyl-CoA [cytosol]
   Genes: scaffold00009_130019_128418 or scaffold00018_18813_20252

14. fatty-acid-CoA ligase (hexadecanoate transport via vectoral Co-A coupling), EC 6.2.1.3
   ATP [cytosol] + CoA [cytosol] + H+ [extracellular space] + Palmitate [extracellular space] -> 2 H+ [cytosol] + AMP [cytosol] + PPi [cytosol] + Palmitoyl-CoA [cytosol]
   Genes: scaffold00009_130019_128418 or scaffold00018_18813_20252

15. fatty-acid-CoA ligase (hexadecenoate transport via vectoral Co-A coupling), EC 6.2.1.3
   ATP [cytosol] + CoA [cytosol] + H+ [extracellular space] + hexadecenoate [extracellular space] -> H+ [cytosol] + AMP [cytosol] + PPi [cytosol] + Hexadecenoyl-CoA [cytosol]
   Genes: scaffold00009_130019_128418 or scaffold00018_18813_20252

16. fatty-acid-CoA ligase (octadecanoate transport via vectoral Co-A coupling), EC 6.2.1.3
   ATP [cytosol] + CoA [cytosol] + H+ [extracellular space] + ocdca [extracellular space] -> 2 H+ [cytosol] + AMP [cytosol] + PPi [cytosol] + strcoa [cytosol]
   Genes: scaffold00009_130019_128418 or scaffold00018_18813_20252

17. fatty-acid-CoA ligase (octadecenoate transport via vectoral Co-A coupling), EC 6.2.1.3
   ATP [cytosol] + CoA [cytosol] + H+ [extracellular space] + octadecenoate [extracellular space] -> H+ [cytosol] + AMP [cytosol] + PPi [cytosol] + Octadecenoyl-CoA [cytosol]
   Genes: scaffold00009_130019_128418 or scaffold00018_18813_20252

18. fatty-acid-CoA ligase (hexanoate transport via vectoral Co-A coupling), EC 6.2.1.3
   ATP [cytosol] + CoA [cytosol] + H+ [extracellular space] + Hexanoate [extracellular space] -> 2 H+ [cytosol] + AMP [cytosol] + PPi [cytosol] + Hexanoyl-CoA [cytosol]
   Genes: scaffold00009_130019_128418 or scaffold00018_18813_20252

19. fatty-acid-CoA ligase (octanoate transport via vectoral Co-A coupling), EC 6.2.1.3
   ATP [cytosol] + CoA [cytosol] + H+ [extracellular space] + octanoate [extracellular space] -> 2 H+ [cytosol] + AMP [cytosol] + PPi [cytosol] + Octanoyl-CoA [cytosol]
   Genes: scaffold00009_130019_128418 or scaffold00018_18813_20252

20. octanoyl-CoA ligase, EC 6.2.1.3
   ATP + CoA + octanoate -> H+ + AMP + PPi + Octanoyl-CoA  (cytosol)
   Genes: scaffold00009_130019_128418 or scaffold00018_18813_20252

21. fatty-acid--CoA ligase (octadecynoate), EC 6.2.1.3
   ATP + CoA + octadecynoate -> AMP + PPi + Octadecynoyl-CoA  (cytosol)
   Genes: scaffold00009_130019_128418 or scaffold00018_18813_20252

22. acyl-coenzyme A ligase, EC 6.2.1.3
   ATP + CoA + ocdca -> H+ + AMP + PPi + strcoa  (cytosol)
   Genes: scaffold00009_130019_128418 or scaffold00018_18813_20252

23. acyl-coenzyme A ligase, EC 6.2.1.3
   ATP + CoA + ddca -> H+ + AMP + PPi + Lauroyl-CoA  (cytosol)
   Genes: scaffold00009_130019_128418 or scaffold00018_18813_20252

24. fatty-acid--CoA ligase (decanoate), peroxisomal, EC 6.2.1.3
   ATP + CoA + Decanoate -> H+ + AMP + PPi + Decanoyl-CoA  (cytosol)
   Genes: scaffold00009_130019_128418 or scaffold00018_18813_20252

25. fatty-acid--CoA ligase (Iso-C16:1), EC 6.2.1.3
   ATP + CoA + Fatty acid (Iso-C16:1) <-> H+ + AMP + PPi + Iso-C16:1 CoA  (cytosol)
   Genes: scaffold00009_130019_128418 or scaffold00018_18813_20252

26. fatty-acid--CoA ligase (anteiso-C17:1), EC 6.2.1.3
   ATP + CoA + Fatty acid (Anteiso-C17:1) <-> H+ + AMP + PPi + Anteiso-C17:1 CoA  (cytosol)
   Genes: scaffold00009_130019_128418 or scaffold00018_18813_20252

27. fatty-acid--CoA ligase (Iso-C17:1), EC 6.2.1.3
   ATP + CoA + Fatty acid (Iso-C17:1) <-> H+ + AMP + PPi + Iso-C17:1 CoA  (cytosol)
   Genes: scaffold00009_130019_128418 or scaffold00018_18813_20252

28. fatty-acid--CoA ligase (Iso-C14:0), EC 6.2.1.3
   ATP + CoA + fa1 -> AMP + PPi + Iso-C14:0 CoA  (cytosol)
   Genes: scaffold00009_130019_128418 or scaffold00018_18813_20252

29. fatty-acid--CoA ligase (anteiso-C15:0), EC 6.2.1.3
   ATP + CoA + fa4 -> AMP + PPi + Anteiso-C15:0 CoA  (cytosol)
   Genes: scaffold00009_130019_128418 or scaffold00018_18813_20252

30. fatty-acid--CoA ligase (Iso-C15:0), EC 6.2.1.3
   ATP + CoA + fa3 -> AMP + PPi + Iso-C15:0 CoA  (cytosol)
   Genes: scaffold00009_130019_128418 or scaffold00018_18813_20252

31. fatty-acid--CoA ligase (Iso-C16:0), EC 6.2.1.3
   ATP + CoA + fa6 -> AMP + PPi + Iso-C16:0 CoA  (cytosol)
   Genes: scaffold00009_130019_128418 or scaffold00018_18813_20252

32. fatty-acid--CoA ligase (Iso-C17:0), EC 6.2.1.3
   ATP + CoA + fa11 -> AMP + PPi + Iso-C17:0 CoA  (cytosol)
   Genes: scaffold00009_130019_128418 or scaffold00018_18813_20252

33. acyl coa transferase (c18:1(c9)), EC 6.2.1.3
   ATP + CoA + Oleate -> H+ + AMP + PPi + cis-octadec-9-enoyl-coa  (cytosol)
   Genes: scaffold00009_130019_128418 or scaffold00018_18813_20252